1121308.8.PATRIC.KEGGprot.bhi (csbl/cdifficile_diet_interactions): Toluene degradation
Organism: an organism or community that the file does not name
7 reactions and 4 genes.
The model file names no subsystems; reactions are grouped by the subsystem or pathway that their identifiers have in BiGG, VMH, KEGG or MetaCyc, so a group may be only a fragment of its pathway.
The model names genes by KEGG entries, such as mgy:MGMSRv2__3679. These are probably homologs, not this organism's own genes.

- 2-Chloro-5-methyl-cis-dienelactone + H2O <-> 2-Chloro-5-methylmaleylacetate + H+ in the cytosol. Dienelactone Hydrolase (EC 3.1.1.45), encoded by mgy:MGMSRv2__3679 or pla:Plav_2252.
- 3-Chloro-2-methylmaleylacetate + H+ -> 3-Chloro-2-methyldienelactone + H2O in the cytosol. Dienelactone Hydrolase (EC 3.1.1.45), encoded by mgy:MGMSRv2__3679 or pla:Plav_2252.
- 4-Methylmuconolactone -> H+ + 3-Methyl-cis,cis-muconate in the cytosol. 4-Methylmuconolactone lyase (decyclizing) (EC 5.5.1.1, 5.5.1.7), encoded by bkw:BkAM31D_16425.
- 3-Methyl-cis,cis-muconate + H+ <-> 3-Methylmuconolactone in the cytosol. muconate cycloisomerase (EC 5.5.1.1), encoded by bkw:BkAM31D_16425.
- Toluol + NADPH + O2 + H+ -> o-Cresol + H2O + NADP in the cytosol. Toluene,NADPH:oxogen oxidoreductase (2-hydroxylating) (EC 1.14.13.7), encoded by marj:MARI_05380.
- NADPH + O2 + H+ + o-Cresol -> 3-Methylcatechol + H2O + NADP in the cytosol. o-Cresol,NADPH:oxogen oxidoreductase (2-hydroxylating) (EC 1.14.13.7), encoded by marj:MARI_05380.
- p-Hydroxybenzaldehyde + H2O + NAD <-> NADH + 2 H+ + 4-Hydroxybenzoate in the cytosol. 4-hydroxybenzaldehyde:NAD+ oxidoreductase (EC 1.2.1.28, 1.2.1.64), no gene assigned.